Organism: Saccharomyces cerevisiae
Category: Metabolite Pathway / Metabolic

## Description
The biosynthesis of cardiolipin (CL) begins in the endoplasmic reticulum. Glycerone phosphate interacts with an NADPH resulting in the release of NADP and glycerol 3-phosphate. Glycerol 3-phosphate reacts with glycerol-3-phosphate O-acyltransferase resulting in the release of 1-acyl-sn-glycerol 3-phosphate (lysophosphatidic acid or LysoPA). The resulting compound reacts with an acyl-CoA via lysophosphatidate acyltransferase, resulting in the release of a phosphatidic acid (PA or 1,2-diacyl-sn-glycerol 3-phosphate). Phosphatidic acid is transported to the mitochondrial outer membrane. Once in, it gets transported into the mitochondrial inner membrane. The phosphatidic acid reacts with cytidine triphosphate through a phosphatidate cytidyltransferase resulting in the release of a CDP-diacylglycerol (CDP-DG). The resulting compound reacts with a glycerol 3-phosphate through a CDP-diacylglycerol-glycerol-3-phosphate 3-phosphatidyltransferase resulting in the release of cytidine monophosphate and phosphatidylglycerophosphate (PGP). PGP reacts with phosphatidylglycerophosphatase GEP4 resulting in the release of phosphatidylglycerol (PG). PG reacts with a CDP-DG through a cardiolipin synthase resulting in the release of CL and cytidine monophosphate. Cardiolipin remodelling begins with the removal of an acyl chain to form 1-monolysocardiolipin (1-MLCL) via the lipase Cld1p. This is followed by the enzyme Taz1p transferring an acyl chain from a phospholipid (e.g. phosphatidylcholine) to reform cardiolipin.

## Proteins
Glycerol-3-phosphate O-acyltransferase 2 (GPT2, P36148); Glycerol-3-phosphate O-acyltransferase 1 (SCT1, P32784); acyl-CoA:lyso-phospholipid acyltransferase (ALE1, Q08548); Probable 1-acyl-sn-glycerol-3-phosphate acyltransferase (SLC1, P33333); Lipase 4 (TGL4, P36165); Lysophosphatidic acid:oleoyl-CoA acyltransferase 1 (LOA1, Q06508); Lipase 5 (TGL5, Q12043); CDP-diacylglycerol--glycerol-3-phosphate 3-phosphatidyltransferase (PGS1, P25578); Phosphatidate cytidylyltransferase, mitochondrial (TAM41, P53230); Phosphatidylglycerophosphatase GEP4, mitochondrial (GEP4, P38812); Protein UPS1, mitochondrial (UPS1, Q05776); Mitochondrial distribution and morphology protein 34 (MDM34, P53083); Phosphatidate cytidylyltransferase (CDS1, P38221); Mitochondrial distribution and morphology protein 35 (MDM35, O60200); Maintenance of mitochondrial morphology protein 1 (MMM1, P41800); Mitochondrial distribution and morphology protein 10 (MDM10, P18409); Mitochondrial distribution and morphology protein 12 (MDM12, Q92328); Cardiolipin synthase (CMP-forming) (CRD1, Q07560); lipase Cldp1 (CENPK1137D_3078, N1P9W4); transacylase Taz1p (CENPK1137D_1833, N1NWI7)

## Metabolites
(2E)-Hexadecenoyl-CoA; 1-MLCL(0:0/16:0/16:0/16:0); 1-palmitoylglycerol 3-phosphate; 2-MLCL(16:0/16:0/16:0/0:0); CDP-DG(14:1(9Z)/16:1(11Z)); CDP-DG(18:1(11Z)/24:0); CL(14:1(9Z)/16:1(11Z)/18:1(11Z)/24:0); Coenzyme A; Cytidine monophosphate; Cytidine triphosphate; Glycerol 3-phosphate; Glycerone phosphate; Hydrogen Ion; NADP; NADPH; PA(14:1(9Z)/16:1(11Z)); PG(14:1(9Z)/16:1(11Z)); PGP(14:1(9Z)/16:1(11Z)); Palmityl-CoA; Phosphate; Pyrophosphate; Water

## Reactions and transport
1. Hydrogen Ion + Glycerone phosphate + NADPH => NADP + Glycerol 3-phosphate
2. (2E)-Hexadecenoyl-CoA + Glycerol 3-phosphate => Coenzyme A + 1-palmitoylglycerol 3-phosphate; catalysed by Glycerol-3-phosphate O-acyltransferase (GPT2, SCT1)
3. Palmityl-CoA + 1-palmitoylglycerol 3-phosphate => Coenzyme A + PA(14:1(9Z)/16:1(11Z)); catalysed by oleoyl-CoA: lysophosphatidate acyltransferase (LOA1, ALE1, TGL4, SLC1, TGL5)
4. Transport: PA(14:1(9Z)/16:1(11Z)) [Mitochondrial Outer Membrane] => PA(14:1(9Z)/16:1(11Z)) [Inner Membrane]; transporter: Ups1/Mdm35p heterodimer (UPS1, MDM35)
5. Transport: PA(14:1(9Z)/16:1(11Z)) [Endoplasmic Reticulum] => PA(14:1(9Z)/16:1(11Z)) [Mitochondrial Outer Membrane]; transporter: ERMES COMPLEX (MMM1, MDM12, MDM10, MDM34)
6. Cytidine triphosphate + Hydrogen Ion + PA(14:1(9Z)/16:1(11Z)) => Pyrophosphate + CDP-DG(14:1(9Z)/16:1(11Z)); catalysed by Phosphatidate cytidylyltransferase (CDS1, TAM41); EC 2.7.7.41
7. CDP-DG(14:1(9Z)/16:1(11Z)) + Glycerol 3-phosphate => Cytidine monophosphate + Hydrogen Ion + PGP(14:1(9Z)/16:1(11Z)); catalysed by CDP-diacylglycerol--glycerol-3-phosphate 3-phosphatidyltransferase (PGS1); EC 2.7.8.5
8. Water + PGP(14:1(9Z)/16:1(11Z)) => PG(14:1(9Z)/16:1(11Z)) + Phosphate; catalysed by Phosphatidylglycerophosphatase GEP4, mitochondrial (GEP4); EC 3.1.3.27
9. PG(14:1(9Z)/16:1(11Z)) + CDP-DG(18:1(11Z)/24:0) => Cytidine monophosphate + CL(14:1(9Z)/16:1(11Z)/18:1(11Z)/24:0) + Hydrogen Ion; catalysed by Cardiolipin synthase (CMP-forming) (CRD1); EC 2.7.8.41
10. CL(14:1(9Z)/16:1(11Z)/18:1(11Z)/24:0) => CL(14:1(9Z)/16:1(11Z)/18:1(11Z)/24:0) (the change is not specified)
11. CL(14:1(9Z)/16:1(11Z)/18:1(11Z)/24:0) => 1-MLCL(0:0/16:0/16:0/16:0); catalysed by lipase Cldp1 (CENPK1137D_3078)
12. 1-MLCL(0:0/16:0/16:0/16:0) => 2-MLCL(16:0/16:0/16:0/0:0)
13. 2-MLCL(16:0/16:0/16:0/0:0) => 2-MLCL(16:0/16:0/16:0/0:0) (the change is not specified)
14. 2-MLCL(16:0/16:0/16:0/0:0) => CL(14:1(9Z)/16:1(11Z)/18:1(11Z)/24:0); catalysed by transacylase Taz1p (CENPK1137D_1833)

## References
PMID 8196651, PMID 7961476, PMID 15210723, PMID 7476212, PMID 8789261, PMID 9169874, PMID 11544256, PMID 8196765, PMID 24374639, PMID 7608137, PMID 1332308, PMID 8972579, PMID 8203164

Pathway: Cardiolipin Biosynthesis CL(14:1(9Z)/16:1(11Z)/18:1(11Z)/24:0) (SMP0010291, PW011149)